One subsystem of 1403335.5 (emmamglass/PATHGENN), a genome-scale metabolic model of Porphyromonas gingivalis 381: 4 reactions and 2 genes.
The model file names no subsystems; reactions are grouped by the subsystem or pathway that their identifiers have in BiGG, VMH, KEGG or MetaCyc, so a group may be only a fragment of its pathway.
Gene identifiers with a prefix, such as bfs:BF9343_3680, appear to be sequence matches in KEGG and can belong to other species.

reaction | equation | compartment | EC | gene rule | PMID
3-Fumarylpyruvate Fumarylhydrolase | 3-Fumarylpyruvate + H2O => Pyruvate + H+ + Fumarate | cytosol | 3.7.1.-, 3.7.1.20, 3.7.1.5 | bfs:BF9343_3680 | -
3-Hydroxyphenylacetate,NADH:oxygen oxidoreductase (3-hydroxylating) | 3-Hydroxyphenylacetate + NADH + O2 + H+ => Homoprotocatechuate + H2O + NAD | cytosol | 1.14.13.3, 1.14.14.9 | psil:PMA3_18105 | -
4-hydroxyphenylacetate,NADH:oxygen oxidoreductase (3-hydroxylating) | 4-Hydroxyphenylacetate + NADH + O2 + H+ => Homoprotocatechuate + H2O + NAD | cytosol | 1.14.13.3, 1.14.14.9 | psil:PMA3_18105 | -
L-Tyrosine Ammonia-Lyase (Trans-P-Hydroxycinnamate-Forming) | L-Tyrosine => 4-Coumarate + NH3 | cytosol | 4.3.1.23, 4.3.1.25 | - | -

Subsystem: Tyrosine metabolism